# Phosphotransferase system (PTS) - Paraburkholderia sp. 22B1P
KEGG pathway pazz02060
Organism: Paraburkholderia sp. 22B1P (Prokaryotes > Bacteria > Betaproteobacteria > Paraburkholderia)
Genes are placed on KEGG's reference pathway by orthology. The organism may not use every step.
Only part of this genome's gene assignments is listed here.
Class: Environmental Information Processing > Membrane transport

[Interactions and regulation (reference wiring, genes placed by orthology)]
* ptsP activates ptsP by phosphorylation.
* D-Mannose is linked to PBP221_02740 [manXa] (relation type not given).
* PBP221_02740 [manXa] is linked to D-Mannose 6-phosphate (relation type not given).
* N-Acetyl-D-glucosamine is linked to nagE (relation type not given).
* nagE is linked to N-Acetyl-D-glucosamine 6-phosphate (relation type not given).

[Genes]
* PBP221_02740: PTS mannose transporter subunit IIA [K02793; EC 2.7.1.191]
* nagE (PBP221_03100): (GenBank) N-acetylglucosamine-specific PTS transporter subunit IIBC [K02804; EC 2.7.1.193]
* ptsP (PBP221_02760): (GenBank) phosphoenolpyruvate--protein phosphotransferase [K08483; EC 2.7.3.9]
* ptsP (PBP221_03090): (GenBank) phosphoenolpyruvate--protein phosphotransferase [K23993; EC 2.7.3.9, 2.7.1.202]
